One subsystem of Path2Models BMID000000140354, a genome-scale metabolic model of Streptomyces cattleya (strain ATCC 35852 / DSM 46488 / JCM 4925 / NBRC 14057 / NRRL 8057): 39 reactions and 97 genes.
The model assigns no subsystems; reactions are grouped by the KEGG pathway of their KEGG reaction, so a group may be only a fragment of its pathway. Arrows are two-way because the pipeline did not curate directions.

1. Ectoine hydro-lyase, EC 4.2.1.108
   H2O + ectoine zwitterion ⇌ N(4)-acetyl-L-2,4-diaminobutyric acid zwitterion  (intracellular)
   Genes: SCAT_1066 or MetaCyc_GJCM_1059_MONOMER

2. L-2,4-diaminobutyrate acetyltransferase, EC 2.3.1.178
   H(+) + CoA + N(4)-acetyl-L-2,4-diaminobutyric acid zwitterion ⇌ acetyl-CoA(4-) + L-2,4-diazaniumylbutyrate  (intracellular)
   Genes: SCAT_1064 or MetaCyc_GJCM_1057_MONOMER

3. L-2,4-diaminobutyrate:2-oxoglutarate 4-aminotransferase, EC 2.6.1.-, 2.6.1.76
   2-oxoglutarate + L-2,4-diazaniumylbutyrate ⇌ L-aspartate 4-semialdehyde + L-glutamate  (intracellular)
   Genes: SCAT_1065 or SCAT_4570 or MetaCyc_GJCM_1058_MONOMER or MetaCyc_GJCM_4608_MONOMER

4. L-Aspartate-4-semialdehyde:NADP+ oxidoreductase (phosphorylating), EC 1.2.1.11
   H(+) + 4-phosphonato-L-aspartic acid(2-) + NADPH ⇌ L-aspartate 4-semialdehyde + NADP(+) + phosphate  (intracellular)
   Genes: SCAT_2513 or SCAT_2943 or SCAT_p1375 or MetaCyc_GJCM_7245_MONOMER or MetaCyc_GJCM_2527_MONOMER or MetaCyc_GJCM_2957_MONOMER

5. L-Homoserine:NAD+ oxidoreductase, EC 1.1.1.3
   H(+) + NADH(2-) + L-aspartate 4-semialdehyde ⇌ L-homoserine zwitterion + NAD(+)  (intracellular)
   Genes: SCAT_4174

6. ATP:L-homoserine O-phosphotransferase, EC 2.7.1.39
   H(+) + O-phosphonato-L-homoserine(2-) + ADP ⇌ ATP + L-homoserine zwitterion  (intracellular)
   Genes: SCAT_4176 or MetaCyc_GJCM_4212_MONOMER

7. L-homoserine:NADP+ oxidoreductase, EC 1.1.1.3
   H(+) + L-aspartate 4-semialdehyde + NADPH ⇌ L-homoserine zwitterion + NADP(+)  (intracellular)
   Genes: SCAT_4174 or MetaCyc_GJCM_4210_MONOMER

8. p-Cumic alcohol:NADP+ oxidoreductase, EC 1.2.1.8
   H2O + betaine aldehyde + NADP(+) ⇌ 2 H(+) + betaine + NADPH  (intracellular)
   Genes: SCAT_3718 or SCAT_4463 or SCAT_4468

9. p-cumic alcohol:NAD+ oxidoreductase, EC 1.2.1.3, 1.2.1.8
   H2O + betaine aldehyde + NAD(+) ⇌ 2 H(+) + NADH(2-) + betaine  (intracellular)
   Genes: SCAT_3718 or SCAT_4463 or SCAT_4468 or MetaCyc_GJCM_5237_MONOMER

10. Trimethylaminoacetate:L-homosysteine S-methyltransferase, EC 2.1.1.5
   homocysteine zwitterion + betaine ⇌ N,N-dimethylglycine zwitterion + L-methionine zwitterion  (intracellular)
   Genes: SCAT_4664 or SCAT_5155

11. 3-Phospho-D-glycerate:NAD+ 2-oxidoreductase, EC 1.1.1.95
   H(+) + NADH(2-) + 3-phospho-hydroxypyruvate ⇌ 3-phospho-D-glycerate + NAD(+)  (intracellular)
   Genes: SCAT_4340 or SCAT_p1621 or MetaCyc_GJCM_4378_MONOMER

12. 2-Phospho-D-glycerate 2,3-phosphomutase, EC 5.4.2.1, 5.4.2.4
   3-phospho-D-glycerate ⇌ 2-phospho-D-glycerate  (intracellular)
   Genes: SCAT_1387 or SCAT_1620 or SCAT_1874 or SCAT_2497 or SCAT_5421 or MetaCyc_GJCM_1624_MONOMER or MetaCyc_GJCM_2511_MONOMER or MetaCyc_GJCM_3469_MONOMER

13. ATP:(R)-glycerate 2-phosphotransferase, EC 2.7.1.165, 2.7.1.31
   H(+) + 2-phospho-D-glycerate + ADP ⇌ D-glycerate + ATP  (intracellular)
   Genes: MetaCyc_GJCM_4891_MONOMER

14. ATP:(R)-glycerate 3-phosphotransferase, EC 2.7.1.31
   H(+) + 3-phospho-D-glycerate + ADP ⇌ D-glycerate + ATP  (intracellular)
   Genes: SCAT_4853 or MetaCyc_GJCM_4891_MONOMER

15. D-Glycerate:NADP+ 2-oxidoreductase, EC 1.1.1.79, 1.1.1.81, 1.1.1.92
   H(+) + 3-hydroxypyruvate + NADPH ⇌ D-glycerate + NADP(+)  (intracellular)

16. L-threonine:NAD+ oxidoreductase, EC 1.1.1.103
   2 H(+) + NADH(2-) + L-2-amino-3-oxobutanoate ⇌ L-threonine zwitterion + NAD(+)  (intracellular)
   Genes: SCAT_p1112 or MetaCyc_GJCM_6981_MONOMER

17. dihydrolipoylprotein:NAD+ oxidoreductase, EC 1.8.1.4
   H(+) + NADH(2-) + lipoylprotein ⇌ dihydrolipoylprotein + NAD(+)  (intracellular)
   Genes: SCAT_0117 or SCAT_1303 or SCAT_3812 or SCAT_5423

18. S-aminomethyldihydrolipoylprotein:(6S)-tetrahydrofolate aminomethyltransferase (ammonia-forming), EC 2.1.2.10
   NH4(+) + dihydrolipoylprotein + (6R)-5,10-methylenetetrahydrofolate ⇌ (6S)-5,6,7,8-tetrahydrofolate + S(8)-aminomethyldihydrolipoylprotein  (intracellular)
   Genes: SCAT_4304 or SCAT_3753 or SCAT_4186 or SCAT_4302

19. glycine:lipoylprotein oxidoreductase (decarboxylating and acceptor-aminomethylating), EC 1.4.4.2
   CO(2) + S(8)-aminomethyldihydrolipoylprotein ⇌ glycine + lipoylprotein  (intracellular)
   Genes: SCAT_0704

20. L-Allothreonine acetaldehyde-lyase, EC 4.1.2.48, 4.1.2.49, 4.1.2.5
   glycine + acetaldehyde ⇌ L-allothreonine zwitterion  (intracellular)
   Genes: SCAT_0820 or MetaCyc_GJCM_821_MONOMER or MetaCyc_GJCM_2645_MONOMER

21. 5,10-Methylenetetrahydrofolate:glycine hydroxymethyltransferase, EC 2.1.2.1
   (6R)-5,10-methylenetetrahydrofolate + H2O + glycine ⇌ L-serine + (6S)-5,6,7,8-tetrahydrofolate  (intracellular)
   Genes: SCAT_3753 or SCAT_4186 or SCAT_4302 or SCAT_4304 or MetaCyc_GJCM_3786_MONOMER or MetaCyc_GJCM_4222_MONOMER or MetaCyc_GJCM_4338_MONOMER

22. L-serine hydro-lyase (adding homocysteine; L-cystathionine-forming), EC 4.2.1.22
   H2O + L-cystathionine dizwitterion ⇌ homocysteine zwitterion + L-serine  (intracellular)
   Genes: SCAT_2096 or MetaCyc_GJCM_1953_MONOMER or MetaCyc_GJCM_2104_MONOMER or MetaCyc_GJCM_2702_MONOMER or MetaCyc_GJCM_5260_MONOMER

23. O-phospho-L-serine phosphohydrolase, EC 3.1.3.2, 3.1.3.26, 3.1.3.3, 3.1.3.8
   H2O + O-phospho-L-serine ⇌ L-serine + phosphate  (intracellular)
   Genes: SCAT_1008 or SCAT_3169 or MetaCyc_GJCM_1000_MONOMER or MetaCyc_GJCM_5596_MONOMER

24. L-serine ammonia-lyase, EC 4.2.1.13, 4.3.1.15, 4.3.1.17, 4.3.1.19
   NH4(+) + pyruvate ⇌ L-serine  (intracellular)
   Genes: SCAT_4301 or SCAT_3840 or MetaCyc_GJCM_4337_MONOMER

25. CDP-diacylglycerol:L-serine 3-phosphatidyltransferase, EC 2.7.8.8
   H(+) + CMP + 3-sn-phosphatidyl-L-serine ⇌ a CDP-diacylglycerol + L-serine  (intracellular)
   Genes: SCAT_4854 or MetaCyc_GJCM_4892_MONOMER

26. L-serine hydro-lyase [adding 1-C-(indol-3-yl)glycerol 3-phosphate; L-tryptophan and glyceraldehyde-3-phosphate-forming], EC 4.2.1.20
   H2O + D-glyceraldehyde 3-phosphate + L-tryptophan zwitterion ⇌ L-serine + (1S,2R)-1-C-(indol-3-yl)glycerol 3-phosphate(2-)  (intracellular)
   Genes: SCAT_1156 or SCAT_1157 or MetaCyc_GJCM_1151_MONOMER

27. L-serine hydro-lyase (adding hydrogen sulfide, L-cysteine-forming), EC 4.2.1.22, 4.4.1.1
   H2O + L-cysteine zwitterion ⇌ H(+) + L-serine + hydrogen sulfide  (intracellular)
   Genes: SCAT_2096

28. L-Serine:glyoxylate aminotransferase, EC 2.6.1.45
   L-serine + glyoxylate ⇌ glycine + 3-hydroxypyruvate  (intracellular)
   Genes: SCAT_3753 or SCAT_4186 or SCAT_4302

29. L-threonine acetaldehyde-lyase (glycine-forming), EC 4.1.2.48, 4.1.2.5
   glycine + acetaldehyde ⇌ L-threonine zwitterion  (intracellular)
   Genes: SCAT_0820 or MetaCyc_GJCM_821_MONOMER

30. L-threonine ammonia-lyase (2-oxobutanoate-forming), EC 4.3.1.19
   NH4(+) + 2-oxobutanoate ⇌ L-threonine zwitterion  (intracellular)
   Genes: SCAT_3840 or MetaCyc_GJCM_3873_MONOMER or MetaCyc_GJCM_4337_MONOMER

31. O-phospho-L-homoserine phosphate-lyase (adding water;L-threonine-forming), EC 4.2.3.1, 4.2.99.2
   O-phosphonato-L-homoserine(2-) + H2O ⇌ L-threonine zwitterion + phosphate  (intracellular)
   Genes: SCAT_2449 or SCAT_4175 or SCAT_p0873 or MetaCyc_GJCM_6743_MONOMER or MetaCyc_GJCM_2462_MONOMER or MetaCyc_GJCM_4211_MONOMER

32. Acetyl-CoA:glycine C-acetyltransferase, EC 2.3.1.29, 2.3.1.37
   H(+) + CoA + L-2-amino-3-oxobutanoate ⇌ acetyl-CoA(4-) + glycine  (intracellular)
   Genes: SCAT_p1113 or MetaCyc_GJCM_6982_MONOMER or MetaCyc_GJCM_3307_MONOMER

33. glycine:oxygen oxidoreductase (deaminating), EC 1.4.3.19, 1.4.3.3
   H2O + glycine + dioxygen ⇌ NH4(+) + hydrogen peroxide + glyoxylate  (intracellular)
   Genes: MetaCyc_GJCM_1224_MONOMER

34. aminoacetone:oxygen oxidoreductase(deaminating), EC 1.4.3.21, 1.4.3.4
   NH4(+) + hydrogen peroxide + methylglyoxal ⇌ ammonioacetone + H2O + dioxygen  (intracellular)
   Genes: SCAT_p0886 or SCAT_p1120 or SCAT_5049

35. R08050, EC 1.14.11.-
   2-oxoglutarate + ectoine zwitterion + dioxygen ⇌ 5-hydroxyectoine + CO(2) + succinate(2-)  (intracellular)
   Genes: SCAT_1067

36. L-2,4-diaminobutanoate carboxy-lyase, EC 4.1.1.86
   H(+) + L-2,4-diazaniumylbutyrate ⇌ CO(2) + propane-1,3-diamine  (intracellular)
   Genes: SCAT_1144 or SCAT_p1223 or MetaCyc_GJCM_7092_MONOMER

37. L-cystathionine cysteine-lyase (deaminating; 2-oxobutanoate-forming), EC 4.4.1.1
   H2O + L-cystathionine dizwitterion ⇌ NH4(+) + 2-oxobutanoate + L-cysteine zwitterion  (intracellular)
   Genes: MetaCyc_GJCM_3197_MONOMER or MetaCyc_GJCM_3869_MONOMER

38. 3-Phosphoserine:2-oxoglutarate aminotransferase, EC 2.6.1.52
   2-oxoglutarate + O-phospho-L-serine ⇌ 3-phospho-hydroxypyruvate + L-glutamate  (intracellular)
   Genes: SCAT_2402 or MetaCyc_GJCM_2415_MONOMER

39. ATP:L-aspartate 4-phosphotransferase, EC 2.7.2.4
   ATP + L-aspartate(1-) ⇌ 4-phosphonato-L-aspartic acid(2-) + ADP  (intracellular)
   Genes: SCAT_2944 or SCAT_p1376 or MetaCyc_GJCM_7246_MONOMER or MetaCyc_GJCM_2958_MONOMER

Subsystem: Glycine, serine and threonine metabolism